Anaplerotic Reactions in an organism or community that the file does not name
Subsystem of P3_B5 (Mvgnu/glyclact), a genome-scale metabolic model of an organism or community that the file does not name. It holds 8 reactions and 10 genes.
The model file names no subsystems; reactions are grouped by the subsystem or pathway that their identifiers have in BiGG, VMH, KEGG or MetaCyc, so a group may be only a fragment of its pathway.

reaction | equation | compartment | EC | gene rule | PMID
ICL: Isocitrate lyase | Isocitrate → Glyoxylate + Succinate | cytosol | 4.1.3.1 | LMKPPEFF_02360 | -
MALS: Malate synthase | Acetyl-CoA + Glyoxylate + H2O → CoA + H+ + L-Malate | cytosol | 2.3.3.9 | LMKPPEFF_02361 | -
ME1: Malic enzyme (NAD) | L-Malate + NAD+ → CO2 + NADH + Pyruvate | cytosol | 1.1.1.38, 1.1.1.39 | LMKPPEFF_03213 or LMKPPEFF_03341 | -
ME2: Malic enzyme (NADP) | L-Malate + NADP+ → CO2 + NADPH + Pyruvate | cytosol | 1.1.1.40 | LMKPPEFF_03213 or LMKPPEFF_03341 or LMKPPEFF_04141 | -
PPA: Inorganic diphosphatase | H2O + Diphosphate → H+ + 2 Phosphate | cytosol | 3.6.1.1 | LMKPPEFF_00589 or LMKPPEFF_01016 or LMKPPEFF_04133 | -
PPA2: Inorganic triphosphatase | H2O + Inorganic triphosphate → H+ + Phosphate + Diphosphate | cytosol | 3.6.1.25 | LMKPPEFF_00589 | -
PPC: Phosphoenolpyruvate carboxylase | CO2 + H2O + Phosphoenolpyruvate → H+ + Oxaloacetate + Phosphate | cytosol | 4.1.1.31 | LMKPPEFF_00810 | -
PPCK: Phosphoenolpyruvate carboxykinase | ATP + Oxaloacetate → ADP + CO2 + Phosphoenolpyruvate | cytosol | 4.1.1.49 | LMKPPEFF_05550 | -